Cardiolipin Biosynthesis CL(i-15:0/20:0/a-21:0/25:0) (SMP0329358)

Organism: Mus musculus
Category: Metabolite Pathway / Metabolic

Summary
Cardiolipin (CL) is an important component of the inner mitochondrial membrane where it constitutes about 20% of the total lipid composition. It is essential for the optimal function of numerous enzymes that are involved in mitochondrial energy metabolism (Wikipedia). Cardiolipin biosynthesis occurs mainly in the mitochondria, but there also exists an alternative synthesis route for CDP-diacylglycerol that takes place in the endoplasmic reticulum. This second route may supplement this pathway. All membrane-localized enzymes are coloured dark green in the image. First, dihydroxyacetone phosphate (or glycerone phosphate) from glycolysis is used by the cytosolic enzyme glycerol-3-phosphate dehydrogenase [NAD(+)] to synthesize sn-glycerol 3-phosphate. Second, the mitochondrial outer membrane enzyme glycerol-3-phosphate acyltransferase esterifies an acyl-group to the sn-1 position of sn-glycerol 3-phosphate to form 1-acyl-sn-glycerol 3-phosphate (lysophosphatidic acid or LPA). Third, the enzyme 1-acyl-sn-glycerol-3-phosphate acyltransferase converts LPA into phosphatidic acid (PA or 1,2-diacyl-sn-glycerol 3-phosphate) by esterifying an acyl-group to the sn-2 position of the glycerol backbone. PA is then transferred to the inner mitochondrial membrane to continue cardiolipin synthesis. Fourth, magnesium-dependent phosphatidate cytidylyltransferase catalyzes the conversion of PA into CDP-diacylglycerol. Fifth, CDP-diacylglycerol--glycerol-3-phosphate 3-phosphatidyltransferase synthesizes phosphatidylglycerophosphate (PGP). Sixth, phosphatidylglycerophosphatase and protein-tyrosine phosphatase dephosphorylates PGP to form phosphatidylglycerol (PG). Last, cardiolipin synthase catalyzes the synthesis of cardiolipin by transferring a phosphatidyl group from a second CDP-diacylglycerol to PG. It requires a divalent metal cation cofactor.

Reactions among these elements
1. Dihydroxyacetone phosphate + NADH => Glycerol 3-phosphate + NAD; catalysed by Glycerol-3-phosphate dehydrogenase [NAD(+)], cytoplasmic (Gpd1)
2. Isopentadecanoyl-CoA + Glycerol 3-phosphate => Coenzyme A + LysoPA(i-15:0/0:0); catalysed by Glycerol-3-phosphate acyltransferase

Proteins
Glycerol-3-phosphate dehydrogenase [NAD(+)], cytoplasmic (Gpd1, P13707); Glycerol-3-phosphate dehydrogenase [NAD(+)], cytoplasmic (Gpd1, Q5DTS5); 1-Acyl-sn-glycerol-3-phosphate acyltransferase epsilon (Agpat5, Q9D1E8); 1-acyl-sn-glycerol-3-phosphate acyltransferase epsilon (Agpat5, Q8CGN6); Phosphatidate cytidylyltransferase 2 (Cds2, Q99L43); Phosphatidate cytidylyltransferase 2 (Cds2, Q6NSU1); CDP-diacylglycerol--glycerol-3-phosphate 3-phosphatidyltransferase, mitochondrial (Pgs1, Q8BHF7); CDP-diacylglycerol--glycerol-3-phosphate 3-phosphatidyltransferase, mitochondrial (Pgs1, Q8R4R7); Phosphatidylglycerophosphatase and protein-tyrosine phosphatase 1 (Ptpmt1, Q66GT5); Phosphatidylglycerophosphatase and protein-tyrosine phosphatase 1 (Ptpmt1, Q9D622); Glycerol-3-phosphate acyltransferase; Cardiolipin synthase

Genes in the diagram
Gpam, Crls1

Metabolites
Coenzyme A; Cytidine monophosphate; Cytidine triphosphate; Dihydroxyacetone phosphate; Eicosanoyl-CoA; Glycerol 3-phosphate; Hydrogen Ion; Isopentadecanoyl-CoA; LysoPA(i-15:0/0:0); NAD; NADH; PA(i-15:0/20:0); PG(16:0/16:0); Phosphate; Pyrophosphate; Water

References
PMID 3027100, PMID 3755721, PMID 3015943, PMID 1721057, PMID 16682971, PMID 16141072